A KEGG organism pathway
Organism: Acetohalobium arabaticum (Prokaryotes > Bacteria > Clostridia > Acetohalobium) (part 3 of 5)
Derived from the reference map by orthology, which does not show that the pathway is active here.

## Reaction sequence 38 (genes listed for only part of it)
2) L-Glutamyl-tRNA(Glu) <=> (S)-4-Amino-5-oxopentanoate. L-Glutamyl-tRNA(Glu) + NADPH + H+ <=> (S)-4-Amino-5-oxopentanoate + tRNA(Glu) + NADP+ (R04109, EC 1.2.1.70). Catalysed by glutamyl-tRNA reductase: Acear_0541.
3) (S)-4-Amino-5-oxopentanoate <=> 5-Aminolevulinate. 5-Aminolevulinate <=> (S)-4-Amino-5-oxopentanoate (R02272, EC 5.4.3.8). Catalysed by glutamate-1-semialdehyde 2,1-aminomutase: Acear_0548.
4) 5-Aminolevulinate <=> Porphobilinogen. 2 5-Aminolevulinate <=> Porphobilinogen + 2 H2O (R00036, EC 4.2.1.24). Catalysed by porphobilinogen synthase: Acear_0545.
5) Porphobilinogen <=> Hydroxymethylbilane. 4 Porphobilinogen + H2O <=> Hydroxymethylbilane + 4 Ammonia (R00084, EC 2.5.1.61). Catalysed by hydroxymethylbilane synthase: Acear_0543.
6) Hydroxymethylbilane <=> Uroporphyrinogen III. Hydroxymethylbilane <=> Uroporphyrinogen III + H2O (R03165, EC 4.2.1.75). Catalysed by uroporphyrinogen III methyltransferase / synthase: Acear_0544.
7) Uroporphyrinogen III <=> Coproporphyrinogen III. Uroporphyrinogen III <=> Coproporphyrinogen III + 4 CO2 (R03197, EC 4.1.1.37). Catalysed by uroporphyrinogen decarboxylase: Acear_0634, Acear_0946.
8) Coproporphyrinogen III <=> Protoporphyrinogen IX. Reaction R03220 or R06895. No gene is listed for this step.
9) Protoporphyrinogen IX <=> Protoporphyrin. Reaction R03222 or R09489 or R12605. No gene is listed for this step.
10) Protoporphyrin <=> Heme. Reaction R00310. No gene is listed for this step.

## Reaction sequence 39 (genes listed for only part of it)
1) D-Glyceraldehyde 3-phosphate + Pyruvate <=> 1-Deoxy-D-xylulose 5-phosphate. Pyruvate + D-Glyceraldehyde 3-phosphate <=> 1-Deoxy-D-xylulose 5-phosphate + CO2 (R05636, EC 2.2.1.7). Catalysed by 1-deoxy-D-xylulose-5-phosphate synthase: Acear_1733.
2) 1-Deoxy-D-xylulose 5-phosphate <=> 2-C-Methyl-D-erythritol 4-phosphate. 2-C-Methyl-D-erythritol 4-phosphate + NADP+ <=> 1-Deoxy-D-xylulose 5-phosphate + NADPH + H+ (R05688, EC 1.1.1.267). Catalysed by 1-deoxy-D-xylulose-5-phosphate reductoisomerase: Acear_1605.
3) 2-C-Methyl-D-erythritol 4-phosphate <=> 4-(Cytidine 5'-diphospho)-2-C-methyl-D-erythritol. 2-C-Methyl-D-erythritol 4-phosphate + CTP <=> 4-(Cytidine 5'-diphospho)-2-C-methyl-D-erythritol + Diphosphate (R05633, EC 2.7.7.60). Catalysed by 2-C-methyl-D-erythritol 4-phosphate cytidylyltransferase: Acear_0136.
4) 4-(Cytidine 5'-diphospho)-2-C-methyl-D-erythritol <=> 2-Phospho-4-(cytidine 5'-diphospho)-2-C-methyl-D-erythritol. 4-(Cytidine 5'-diphospho)-2-C-methyl-D-erythritol + ATP <=> 2-Phospho-4-(cytidine 5'-diphospho)-2-C-methyl-D-erythritol + ADP (R05634, EC 2.7.1.148). Catalysed by 4-diphosphocytidyl-2-C-methyl-D-erythritol kinase: Acear_0081.
5) 2-Phospho-4-(cytidine 5'-diphospho)-2-C-methyl-D-erythritol <=> 2-C-Methyl-D-erythritol 2,4-cyclodiphosphate. 2-Phospho-4-(cytidine 5'-diphospho)-2-C-methyl-D-erythritol <=> 2-C-Methyl-D-erythritol 2,4-cyclodiphosphate + CMP (R05637, EC 4.6.1.12). Catalysed by 2-C-methyl-D-erythritol 2,4-cyclodiphosphate synthase: Acear_0137.
6) 2-C-Methyl-D-erythritol 2,4-cyclodiphosphate <=> 1-Hydroxy-2-methyl-2-butenyl 4-diphosphate. 2-C-Methyl-D-erythritol 2,4-cyclodiphosphate + 2 Reduced ferredoxin <=> 1-Hydroxy-2-methyl-2-butenyl 4-diphosphate + H2O + 2 Oxidized ferredoxin (R08689, EC 1.17.7.1). Catalysed by (E)-4-hydroxy-3-methylbut-2-enyl-diphosphate synthase: Acear_1602. Alternatively: 1-Hydroxy-2-methyl-2-butenyl 4-diphosphate + H2O + Oxidized flavodoxin <=> 2-C-Methyl-D-erythritol 2,4-cyclodiphosphate + Reduced flavodoxin (R10859, EC 1.17.7.3). Catalysed by (E)-4-hydroxy-3-methylbut-2-enyl-diphosphate synthase: Acear_1602.
7) 1-Hydroxy-2-methyl-2-butenyl 4-diphosphate <=> Isopentenyl diphosphate. Reaction R05884. No gene is listed for this step.
8) Isopentenyl diphosphate <=> Dimethylallyl diphosphate. Reaction R01123. No gene is listed for this step.

## Reaction sequence 40 (genes listed for only part of it)
1) Uroporphyrinogen III <=> Precorrin 2. Reaction R03194 (Acear_0544), as in step 1 of reaction sequence 30.
2) Precorrin 2 <=> Precorrin 3A. S-Adenosyl-L-methionine + Precorrin 2 <=> S-Adenosyl-L-homocysteine + Precorrin 3A + H+ (R03948, EC 2.1.1.130). Catalysed by precorrin-2/cobalt-factor-2 C20-methyltransferase: Acear_0834.
3) Precorrin 3A <=> Precorrin 3B. Reaction R05217. No gene is listed for this step.
4) Precorrin 3B <=> Precorrin 4. S-Adenosyl-L-methionine + Precorrin 3B <=> S-Adenosyl-L-homocysteine + Precorrin 4 (R05180, EC 2.1.1.131). Catalysed by precorrin-3B C17-methyltransferase / cobalt-factor III methyltransferase: Acear_0837.
5) Precorrin 4 <=> Precorrin 5. S-Adenosyl-L-methionine + Precorrin 4 <=> S-Adenosyl-L-homocysteine + Precorrin 5 (R05181, EC 2.1.1.133). Catalysed by precorrin-4/cobalt-precorrin-4 C11-methyltransferase: Acear_0835.
6) Precorrin 5 <=> Precorrin 6X. Reaction R05219. No gene is listed for this step.
7) Precorrin 6X <=> Precorrin 6Y. Precorrin 6Y + NADP+ <=> Precorrin 6X + NADPH + H+ (R05150, EC 1.3.1.54). Catalysed by precorrin-6A/cobalt-precorrin-6A reductase: Acear_0838.
8) Precorrin 6Y <=> Precorrin 8X. Reaction R05149. No gene is listed for this step.
9) Precorrin 8X <=> Hydrogenobyrinate (R05177, EC 5.4.99.61). Catalysed by precorrin-8X/cobalt-precorrin-8 methylmutase: Acear_0830.
10) Hydrogenobyrinate <=> Hydrogenobyrinate a,c diamide. Hydrogenobyrinate + 2 L-Glutamine + 2 ATP + 2 H2O <=> Hydrogenobyrinate a,c diamide + 2 Orthophosphate + 2 L-Glutamate + 2 ADP (R05224, EC 6.3.5.9). Catalysed by cobyrinic acid a,c-diamide synthase: Acear_0843.
11) Hydrogenobyrinate a,c diamide <=> Cob(II)yrinate a,c diamide. Reaction R05227. No gene is listed for this step.

## Reaction sequence 41 (genes listed for only part of it)
1) GTP <=> Formamidopyrimidine nucleoside triphosphate. Reaction R00428 (Acear_1525), as in step 1 of reaction sequence 32.
2) Formamidopyrimidine nucleoside triphosphate <=> 2,5-Diaminopyrimidine nucleoside triphosphate. Reaction R05046 (Acear_1525), as in step 2 of reaction sequence 32.
3) 2,5-Diaminopyrimidine nucleoside triphosphate <=> 2,5-Diamino-6-(5'-triphosphoryl-3',4'-trihydroxy-2'-oxopentyl)-amino-4-oxopyrimidine. Reaction R05048 (Acear_1525), as in step 3 of reaction sequence 32.
4) 2,5-Diamino-6-(5'-triphosphoryl-3',4'-trihydroxy-2'-oxopentyl)-amino-4-oxopyrimidine <=> 7,8-Dihydroneopterin 3'-triphosphate. Reaction R04639 (Acear_1525), as in step 4 of reaction sequence 32.
5) 7,8-Dihydroneopterin 3'-triphosphate <=> 6-Carboxy-5,6,7,8-tetrahydropterin. 7,8-Dihydroneopterin 3'-triphosphate + H2O <=> 6-Carboxy-5,6,7,8-tetrahydropterin + Acetaldehyde + Triphosphate (R09959, EC 4.1.2.50). Catalysed by 6-pyruvoyltetrahydropterin/6-carboxytetrahydropterin synthase: Acear_1410.
6) 6-Carboxy-5,6,7,8-tetrahydropterin <=> 7-Carboxy-7-carbaguanine. 6-Carboxy-5,6,7,8-tetrahydropterin <=> 7-Carboxy-7-carbaguanine + Ammonia (R10002, EC 4.3.99.3). Catalysed by 7-carboxy-7-deazaguanine synthase: Acear_1409.
7) 7-Carboxy-7-carbaguanine <=> 7-Cyano-7-carbaguanine. 2 ATP + Ammonia + 7-Carboxy-7-carbaguanine <=> 2 AMP + 2 Diphosphate + 7-Cyano-7-carbaguanine (R09978, EC 6.3.4.20). Catalysed by 7-cyano-7-deazaguanine synthase: Acear_1411.
8) 7-Cyano-7-carbaguanine <=> 7-Aminomethyl-7-carbaguanine. Reaction R07605. No gene is listed for this step.

## Reaction sequence 42
1) Chorismate <=> Anthranilate. Chorismate + Ammonia <=> Anthranilate + Pyruvate + H2O (R00985, EC 4.1.3.27). Catalysed by anthranilate synthase component I: Acear_1870. Alternatively: Chorismate + L-Glutamine <=> Anthranilate + Pyruvate + L-Glutamate (R00986, EC 4.1.3.27). Catalysed by anthranilate synthase component I: Acear_1870.
2) Anthranilate <=> N-(5-Phospho-D-ribosyl)anthranilate. N-(5-Phospho-D-ribosyl)anthranilate + Diphosphate <=> Anthranilate + 5-Phospho-alpha-D-ribose 1-diphosphate (R01073, EC 2.4.2.18). Catalysed by anthranilate phosphoribosyltransferase: Acear_1869.
3) N-(5-Phospho-D-ribosyl)anthranilate <=> 1-(2-Carboxyphenylamino)-1-deoxy-D-ribulose 5-phosphate (R03509, EC 5.3.1.24). Catalysed by phosphoribosylanthranilate isomerase: Acear_1867.
4) 1-(2-Carboxyphenylamino)-1-deoxy-D-ribulose 5-phosphate <=> Indoleglycerol phosphate. 1-(2-Carboxyphenylamino)-1-deoxy-D-ribulose 5-phosphate <=> Indoleglycerol phosphate + CO2 + H2O (R03508, EC 4.1.1.48). Catalysed by indole-3-glycerol phosphate synthase: Acear_1868.
5) Indoleglycerol phosphate <=> L-Tryptophan. L-Serine + Indoleglycerol phosphate <=> L-Tryptophan + D-Glyceraldehyde 3-phosphate + H2O (R02722, EC 4.2.1.20). Catalysed by tryptophan synthase alpha chain: Acear_1865; tryptophan synthase beta chain: Acear_1866.

## Reaction sequence 43 (genes listed for only part of it)
1) Sulfur-carrier protein <=> Adenylyl-[sulfur-carrier protein]. Reaction R07459. No gene is listed for this step.
2) Adenylyl-[sulfur-carrier protein] <=> Thiocarboxy-[sulfur-carrier protein]. [Enzyme]-S-sulfanylcysteine + Adenylyl-[sulfur-carrier protein] + Reduced acceptor <=> AMP + Thiocarboxy-[sulfur-carrier protein] + [Enzyme]-cysteine + Acceptor (R07461, EC 2.8.1.4). Catalysed by tRNA uracil 4-sulfurtransferase: Acear_1284.
3) New starting compound: L-Tyrosine <=> Iminoglycine. L-Tyrosine + S-Adenosyl-L-methionine + Reduced acceptor <=> Iminoglycine + 4-Cresol + 5'-Deoxyadenosine + L-Methionine + Acceptor (R10246, EC 4.1.99.19). Catalysed by 2-iminoacetate synthase: Acear_1233, Acear_1572.
4) 1-Deoxy-D-xylulose 5-phosphate + Iminoglycine + Thiocarboxy-[sulfur-carrier protein] <=> 2-[(2R,5Z)-2-Carboxy-4-methylthiazol-5(2H)-ylidene]ethyl phosphate. 1-Deoxy-D-xylulose 5-phosphate + Iminoglycine + Thiocarboxy-[sulfur-carrier protein] <=> 2-[(2R,5Z)-2-Carboxy-4-methylthiazol-5(2H)-ylidene]ethyl phosphate + Sulfur-carrier protein + 2 H2O (R10247, EC 2.8.1.10). Catalysed by thiazole synthase: Acear_1571.
5) 2-[(2R,5Z)-2-Carboxy-4-methylthiazol-5(2H)-ylidene]ethyl phosphate <=> 2-(2-Carboxy-4-methylthiazol-5-yl)ethyl phosphate. Reaction R09977. No gene is listed for this step.
6) New starting compound: Aminoimidazole ribotide <=> 4-Amino-2-methyl-5-(phosphooxymethyl)pyrimidine. Aminoimidazole ribotide + S-Adenosyl-L-methionine <=> 4-Amino-2-methyl-5-(phosphooxymethyl)pyrimidine + 5'-Deoxyadenosine + L-Methionine + Formate + CO (R03472, EC 4.1.99.17). Catalysed by phosphomethylpyrimidine synthase: Acear_0757, Acear_0758, Acear_2045.
7) 4-Amino-2-methyl-5-(phosphooxymethyl)pyrimidine <=> 4-Amino-5-hydroxymethyl-2-methylpyrimidine diphosphate. Reaction R04509 (Acear_2048), as in step 3 of reaction sequence 23.
8) 4-Amino-5-hydroxymethyl-2-methylpyrimidine diphosphate + 2-(2-Carboxy-4-methylthiazol-5-yl)ethyl phosphate <=> Thiamin monophosphate. 4-Amino-5-hydroxymethyl-2-methylpyrimidine diphosphate + 2-(2-Carboxy-4-methylthiazol-5-yl)ethyl phosphate <=> Thiamin monophosphate + Diphosphate + CO2 (R10712, EC 2.5.1.3). Catalysed by thiamine-phosphate pyrophosphorylase: Acear_1573, Acear_2047.
9) Thiamin monophosphate <=> Thiamin diphosphate. Reaction R00617. No gene is listed for this step.

## Reaction sequence 44
1) L-Glutamine <=> Carbamoyl phosphate. 2 ATP + L-Glutamine + HCO3- + H2O <=> 2 ADP + Orthophosphate + L-Glutamate + Carbamoyl phosphate (R00575, EC 6.3.5.5). Catalysed by carbamoyl-phosphate synthase large subunit: Acear_0899, Acear_1534; carbamoyl-phosphate synthase small subunit: Acear_0898, Acear_1535.
2) Carbamoyl phosphate <=> N-Carbamoyl-L-aspartate. Carbamoyl phosphate + L-Aspartate <=> Orthophosphate + N-Carbamoyl-L-aspartate (R01397, EC 2.1.3.2). Catalysed by aspartate carbamoyltransferase catalytic subunit: Acear_0895.
3) N-Carbamoyl-L-aspartate <=> (S)-Dihydroorotate. (S)-Dihydroorotate + H2O <=> N-Carbamoyl-L-aspartate (R01993, EC 3.5.2.3). Catalysed by dihydroorotase: Acear_0896.
4) (S)-Dihydroorotate <=> Orotate. (S)-Dihydroorotate + NAD+ <=> Orotate + H+ + NADH (R01869, EC 1.3.1.14). Catalysed by dihydroorotate dehydrogenase electron transfer subunit: Acear_0900; dihydroorotate dehydrogenase (NAD+) catalytic subunit: Acear_0901.
5) Orotate + 5-Phospho-alpha-D-ribose 1-diphosphate <=> Orotidine 5'-phosphate. Orotidine 5'-phosphate + Diphosphate <=> Orotate + 5-Phospho-alpha-D-ribose 1-diphosphate (R01870, EC 2.4.2.10). Catalysed by orotate phosphoribosyltransferase: Acear_0902.
6) Orotidine 5'-phosphate <=> UMP. Orotidine 5'-phosphate <=> UMP + CO2 (R00965, EC 4.1.1.23). Catalysed by orotidine-5'-phosphate decarboxylase: Acear_0897.

## Reaction sequence 45 (genes listed for only part of it)
1) Malonyl-[acyl-carrier protein] <=> Malonyl-[acp] methyl ester. Reaction R09543. No gene is listed for this step.
2) Malonyl-[acp] methyl ester <=> 3-Ketoglutaryl-[acp] methyl ester. Malonyl-[acp] methyl ester + Malonyl-[acyl-carrier protein] <=> 3-Ketoglutaryl-[acp] methyl ester + CO2 + Acyl-carrier protein (R10115, EC 2.3.1.179). Catalysed by 3-oxoacyl-[acyl-carrier-protein] synthase II: Acear_1019.
3) 3-Ketoglutaryl-[acp] methyl ester <=> 3-Hydroxyglutaryl-[acp] methyl ester. 3-Ketoglutaryl-[acp] methyl ester + NADPH + H+ <=> 3-Hydroxyglutaryl-[acp] methyl ester + NADP+ (R10116, EC 1.1.1.100). Catalysed by 3-oxoacyl-[acyl-carrier protein] reductase: Acear_1016.
4) 3-Hydroxyglutaryl-[acp] methyl ester <=> Enoylglutaryl-[acp] methyl ester. 3-Hydroxyglutaryl-[acp] methyl ester <=> Enoylglutaryl-[acp] methyl ester + H2O (R10117, EC 4.2.1.59). Catalysed by 3-hydroxyacyl-[acyl-carrier-protein] dehydratase: Acear_2192.
5) Enoylglutaryl-[acp] methyl ester <=> Glutaryl-[acp] methyl ester. Reaction R10118. No gene is listed for this step.
6) Glutaryl-[acp] methyl ester <=> 3-Ketopimeloyl-[acp] methyl ester. Glutaryl-[acp] methyl ester + Malonyl-[acyl-carrier protein] <=> 3-Ketopimeloyl-[acp] methyl ester + CO2 + Acyl-carrier protein (R10119, EC 2.3.1.179). Catalysed by 3-oxoacyl-[acyl-carrier-protein] synthase II: Acear_1019.
7) 3-Ketopimeloyl-[acp] methyl ester <=> 3-Hydroxypimeloyl-[acp] methyl ester. 3-Ketopimeloyl-[acp] methyl ester + NADPH + H+ <=> 3-Hydroxypimeloyl-[acp] methyl ester + NADP+ (R10120, EC 1.1.1.100). Catalysed by 3-oxoacyl-[acyl-carrier protein] reductase: Acear_1016.
8) 3-Hydroxypimeloyl-[acp] methyl ester <=> Enoylpimeloyl-[acp] methyl ester. 3-Hydroxypimeloyl-[acp] methyl ester <=> Enoylpimeloyl-[acp] methyl ester + H2O (R10121, EC 4.2.1.59). Catalysed by 3-hydroxyacyl-[acyl-carrier-protein] dehydratase: Acear_2192.
9) Enoylpimeloyl-[acp] methyl ester <=> Pimeloyl-[acyl-carrier protein] methyl ester. Reaction R10122. No gene is listed for this step.
10) Pimeloyl-[acyl-carrier protein] methyl ester <=> Pimeloyl-[acyl-carrier protein]. Reaction R09725. No gene is listed for this step.

## Reaction sequence 46
1) UDP <=> dUDP. Reaction R02018 (Acear_1116), as in step 7 of reaction sequence 35.
2) dUDP <=> dUTP. Reaction R02331 (Acear_1463), as in step 8 of reaction sequence 35.
3) dUTP <=> dUMP. dUTP + H2O <=> dUMP + Diphosphate (R02100, EC 3.6.1.23). Catalysed by dUTP diphosphatase: Acear_1583.
4) dUMP <=> dTMP. 5,10-Methylenetetrahydrofolate + dUMP + NADPH + H+ <=> Tetrahydrofolate + dTMP + NADP+ (R06613, EC 2.1.1.148). Catalysed by thymidylate synthase (FAD): Acear_0143.
5) dTMP <=> dTDP. ATP + dTMP <=> ADP + dTDP (R02094, EC 2.7.4.9). Catalysed by dTMP kinase: Acear_0042.
6) dTDP <=> dTTP. ATP + dTDP <=> ADP + dTTP (R02093, EC 2.7.4.6). Catalysed by nucleoside-diphosphate kinase: Acear_1463.

## Reaction sequence 47 (genes listed for only part of it)
1) AMP <=> IMP. Reaction R00181. No gene is listed for this step.
2) IMP <=> Inosine. IMP + H2O <=> Inosine + Orthophosphate (R01126, EC 3.1.3.5). Catalysed by 5'/3'-nucleotidase: 5'-nucleotidase (Acear_1557).
3) From the substrate of step 1: AMP <=> Adenosine. AMP + H2O <=> Adenosine + Orthophosphate (R00183, EC 3.1.3.5). Catalysed by 5'/3'-nucleotidase: 5'-nucleotidase.
4) Adenosine <=> Inosine. Adenosine + H2O <=> Inosine + Ammonia (R01560, EC 3.5.4.4). Catalysed by adenosine deaminase: Acear_0299; purine-nucleoside/S-methyl-5'-thioadenosine phosphorylase / adenosine deaminase: Acear_0854.
5) Inosine <=> Hypoxanthine. Inosine + Orthophosphate <=> Hypoxanthine + alpha-D-Ribose 1-phosphate (R01863, EC 2.4.2.1). Catalysed by purine-nucleoside phosphorylase: Acear_1710; purine-nucleoside/S-methyl-5'-thioadenosine phosphorylase / adenosine deaminase: Acear_0854.
6) Hypoxanthine <=> Xanthine. Hypoxanthine + NAD+ + H2O <=> Xanthine + NADH + H+ (R01768, EC 1.17.1.4). Catalysed by xanthine dehydrogenase FAD-binding subunit: Acear_0459.
7) Xanthine <=> Urate. Xanthine + NAD+ + H2O <=> Urate + NADH + H+ (R02103, EC 1.17.1.4). Catalysed by xanthine dehydrogenase FAD-binding subunit: Acear_0459.

## Reaction sequence 48 (genes listed for only part of it)
1) L-Valine <=> 3-Methyl-2-oxobutanoic acid. Reaction R01214 (Acear_1067, Acear_2307), as in step 5 of reaction sequence 2.
2) 3-Methyl-2-oxobutanoic acid <=> 2-Dehydropantoate. 5,10-Methylenetetrahydrofolate + 3-Methyl-2-oxobutanoic acid + H2O <=> Tetrahydrofolate + 2-Dehydropantoate (R01226, EC 2.1.2.11). Catalysed by 3-methyl-2-oxobutanoate hydroxymethyltransferase: Acear_0114, Acear_0923, Acear_1924.
3) 2-Dehydropantoate <=> (R)-Pantoate. Reaction R02472. No gene is listed for this step.
4) New starting compound: L-Aspartate <=> beta-Alanine. L-Aspartate <=> beta-Alanine + CO2 (R00489, EC 4.1.1.11). Catalysed by aspartate 1-decarboxylase: Acear_0116.
5) (R)-Pantoate + beta-Alanine <=> Pantothenate. ATP + (R)-Pantoate + beta-Alanine <=> AMP + Diphosphate + Pantothenate (R02473, EC 6.3.2.1). Catalysed by pantoate--beta-alanine ligase: Acear_0115.

## Reaction sequence 49 (genes listed for only part of it)
1) Acetyl-CoA <=> Malonyl-CoA. ATP + Acetyl-CoA + HCO3- <=> ADP + Orthophosphate + Malonyl-CoA (R00742, EC 6.4.1.2). Catalysed by acetyl-CoA carboxylase, biotin carboxylase subunit: biotin carboxylase (Acear_1743); acetyl-CoA carboxylase carboxyl transferase subunit alpha: Acear_1862; acetyl-CoA carboxylase carboxyl transferase subunit beta: Acear_1863.
2) Malonyl-CoA <=> Malonyl-[acyl-carrier protein]. Malonyl-CoA + Acyl-carrier protein <=> CoA + Malonyl-[acyl-carrier protein] (R01626, EC 2.3.1.39). Catalysed by [acyl-carrier-protein] S-malonyltransferase: Acear_1015.
3) From the substrate of step 1: Acetyl-CoA <=> Acetyl-[acyl-carrier protein]. Reaction R01624. No gene is listed for this step.
4) Acetyl-[acyl-carrier protein] + Malonyl-[acyl-carrier protein] <=> Acetoacetyl-[acp]. Reaction R04355 (Acear_1019), as in step 1 of reaction sequence 1.
  Alternative to steps 3-4: Acetyl-CoA + Malonyl-[acyl-carrier protein] <=> Acetoacetyl-[acp]. Acetyl-CoA + Malonyl-[acyl-carrier protein] <=> Acetoacetyl-[acp] + CoA + CO2 (R10707, EC 2.3.1.180). Catalysed by 3-oxoacyl-[acyl-carrier-protein] synthase III: Acear_1013, Acear_1484.

## Reaction sequence 50 (genes listed for only part of it)
1) GTP <=> (8S)-3',8-Cyclo-7,8-dihydroguanosine 5'-triphosphate. GTP + S-Adenosyl-L-methionine + Reduced acceptor <=> (8S)-3',8-Cyclo-7,8-dihydroguanosine 5'-triphosphate + 5'-Deoxyadenosine + L-Methionine + Acceptor (R09394, EC 4.1.99.22). Catalysed by GTP 3',8-cyclase: Acear_2072.
2) (8S)-3',8-Cyclo-7,8-dihydroguanosine 5'-triphosphate <=> Precursor Z. (8S)-3',8-Cyclo-7,8-dihydroguanosine 5'-triphosphate + H2O <=> Precursor Z + Diphosphate (R11372, EC 4.6.1.17). Catalysed by cyclic pyranopterin monophosphate synthase: Acear_2071.
3) Precursor Z <=> Molybdopterin. Reaction R09395. No gene is listed for this step.
4) Molybdopterin <=> Adenylated molybdopterin. ATP + Molybdopterin <=> Diphosphate + Adenylated molybdopterin (R09726, EC 2.7.7.75). Catalysed by molybdopterin adenylyltransferase: Acear_2070.
5) Adenylated molybdopterin <=> Molybdoenzyme molybdenum cofactor. Adenylated molybdopterin + Molybdate <=> Molybdoenzyme molybdenum cofactor + AMP + H2O (R09735, EC 2.10.1.1). Catalysed by molybdopterin molybdotransferase: Acear_2073, Acear_2074.

## Reaction sequence 51
1) Chorismate <=> Prephenate (R01715, EC 5.4.99.5). Catalysed by chorismate mutase: Acear_1027; chorismate mutase: Acear_1068.
2) Prephenate <=> 3-(4-Hydroxyphenyl)pyruvate. Prephenate + NAD+ <=> 3-(4-Hydroxyphenyl)pyruvate + CO2 + NADH + H+ (R01728, EC 1.3.1.12). Catalysed by prephenate dehydrogenase: Acear_1030.
3) 3-(4-Hydroxyphenyl)pyruvate <=> L-Tyrosine. L-Tyrosine + 2-Oxoglutarate <=> 3-(4-Hydroxyphenyl)pyruvate + L-Glutamate (R00734, EC 2.6.1.1, 2.6.1.9). Catalysed by aspartate aminotransferase: Acear_1878; histidinol-phosphate aminotransferase: Acear_1028, Acear_1211.

## Reaction sequence 52
1) Dimethylallyl diphosphate + Isopentenyl diphosphate <=> Geranyl diphosphate. Dimethylallyl diphosphate + Isopentenyl diphosphate <=> Diphosphate + Geranyl diphosphate (R01658, EC 2.5.1.1). Catalysed by geranylgeranyl diphosphate synthase, type II: Acear_1734.
2) Geranyl diphosphate + Isopentenyl diphosphate <=> trans,trans-Farnesyl diphosphate. Geranyl diphosphate + Isopentenyl diphosphate <=> Diphosphate + trans,trans-Farnesyl diphosphate (R02003, EC 2.5.1.10). Catalysed by geranylgeranyl diphosphate synthase, type II: Acear_1734.
3) trans,trans-Farnesyl diphosphate + Isopentenyl diphosphate <=> Geranylgeranyl diphosphate. trans,trans-Farnesyl diphosphate + Isopentenyl diphosphate <=> Diphosphate + Geranylgeranyl diphosphate (R02061, EC 2.5.1.29). Catalysed by geranylgeranyl diphosphate synthase, type II: Acear_1734.

## Reaction sequence 53 (genes listed for only part of it)
1) Sedoheptulose 7-phosphate <=> D-glycero-beta-D-manno-Heptose 7-phosphate. Reaction R05645. No gene is listed for this step.
2) D-glycero-beta-D-manno-Heptose 7-phosphate <=> D-glycero-beta-D-manno-Heptose 1,7-bisphosphate. ATP + D-glycero-beta-D-manno-Heptose 7-phosphate <=> ADP + D-glycero-beta-D-manno-Heptose 1,7-bisphosphate (R05646, EC 2.7.1.167). Catalysed by D-glycero-beta-D-manno-heptose-7-phosphate kinase: Acear_0222.
3) D-glycero-beta-D-manno-Heptose 1,7-bisphosphate <=> D-glycero-beta-D-manno-Heptose 1-phosphate. D-glycero-beta-D-manno-Heptose 1,7-bisphosphate + H2O <=> D-glycero-beta-D-manno-Heptose 1-phosphate + Orthophosphate (R05647, EC 3.1.3.82). Catalysed by D-glycero-D-manno-heptose 1,7-bisphosphate phosphatase: Acear_0221.
4) D-glycero-beta-D-manno-Heptose 1-phosphate <=> ADP-D-glycero-beta-D-manno-heptose. ATP + D-glycero-beta-D-manno-Heptose 1-phosphate <=> Diphosphate + ADP-D-glycero-beta-D-manno-heptose (R05644, EC 2.7.7.70). Catalysed by D-glycero-beta-D-manno-heptose 1-phosphate adenylyltransferase: Acear_0223.
5) ADP-D-glycero-beta-D-manno-heptose <=> ADP-L-glycero-beta-D-manno-heptose. Reaction R05176. No gene is listed for this step.

## Reaction sequence 54 (genes listed for only part of it)
1) L-Aspartate <=> Iminoaspartate. Reaction R00481 or R07410 or R07407. No gene is listed for this step.
2) Iminoaspartate <=> Quinolinate. Reaction R04292. No gene is listed for this step.
3) Quinolinate <=> Nicotinate D-ribonucleotide. Nicotinate D-ribonucleotide + Diphosphate + CO2 <=> Quinolinate + 5-Phospho-alpha-D-ribose 1-diphosphate (R03348, EC 2.4.2.19). Catalysed by nicotinate-nucleotide pyrophosphorylase (carboxylating): Acear_1082.
4) Nicotinate D-ribonucleotide <=> Deamino-NAD+. ATP + Nicotinate D-ribonucleotide <=> Diphosphate + Deamino-NAD+ (R03005, EC 2.7.7.18). Catalysed by nicotinate-nucleotide adenylyltransferase: Acear_0577.
5) Deamino-NAD+ <=> NAD+. ATP + Deamino-NAD+ + Ammonia <=> AMP + Diphosphate + NAD+ (R00189, EC 6.3.1.5). Catalysed by NAD+ synthase: Acear_1832, Acear_2251, Acear_2264.

## Reaction sequence 55 (genes listed for only part of it)
1) Pimeloyl-[acyl-carrier protein] <=> 8-Amino-7-oxononanoate. Reaction R10124. No gene is listed for this step.
2) New starting compound: Pimeloyl-CoA <=> 8-Amino-7-oxononanoate. Reaction R03210. No gene is listed for this step.
3) 8-Amino-7-oxononanoate <=> 7,8-Diaminononanoate. S-Adenosyl-L-methionine + 8-Amino-7-oxononanoate <=> S-Adenosyl-4-methylthio-2-oxobutanoate + 7,8-Diaminononanoate (R03231, EC 2.6.1.62). Catalysed by adenosylmethionine---8-amino-7-oxononanoate aminotransferase: Acear_1901.
4) 7,8-Diaminononanoate <=> Dethiobiotin. ATP + 7,8-Diaminononanoate + CO2 <=> ADP + Orthophosphate + Dethiobiotin (R03182, EC 6.3.3.3). Catalysed by dethiobiotin synthetase: Acear_1902.
5) Dethiobiotin <=> Biotin. Dethiobiotin + Sulfur donor + 2 S-Adenosyl-L-methionine + 2 e- + 2 H+ <=> Biotin + 2 L-Methionine + 2 5'-Deoxyadenosine (R01078, EC 2.8.1.6). Catalysed by biotin synthase: Acear_1903, Acear_2037.

## Reaction sequence 56 (genes listed for only part of it)
1) Pyruvate <=> (R)-2-Methylmalate. Reaction R07399. No gene is listed for this step.
2) (R)-2-Methylmalate <=> 2-Methylmaleate. (R)-2-Methylmalate <=> 2-Methylmaleate + H2O (R03896, EC 4.2.1.35). Catalysed by 3-isopropylmalate/(R)-2-methylmalate dehydratase large subunit: Acear_0209; 3-isopropylmalate/(R)-2-methylmalate dehydratase small subunit: Acear_0210.
3) 2-Methylmaleate <=> D-erythro-3-Methylmalate. 2-Methylmaleate + H2O <=> D-erythro-3-Methylmalate (R03898, EC 4.2.1.35). Catalysed by 3-isopropylmalate/(R)-2-methylmalate dehydratase large subunit: Acear_0209; 3-isopropylmalate/(R)-2-methylmalate dehydratase small subunit: Acear_0210.
4) D-erythro-3-Methylmalate <=> 2-Oxobutanoate. 2-Oxobutanoate + CO2 + NADH + H+ <=> D-erythro-3-Methylmalate + NAD+ (R00994, EC 1.1.1.85). Catalysed by 3-isopropylmalate dehydrogenase: Acear_0211.

## Reaction sequence 57 (genes listed for only part of it)
1) L-Methionine <=> S-Adenosyl-L-methionine. Orthophosphate + Diphosphate + S-Adenosyl-L-methionine <=> ATP + L-Methionine + H2O (R00177, EC 2.5.1.6). Catalysed by S-adenosylmethionine synthetase: Acear_1444.
2) S-Adenosyl-L-methionine <=> S-Adenosyl-L-homocysteine. Reaction R10404. No gene is listed for this step.
3) S-Adenosyl-L-homocysteine <=> S-Ribosyl-L-homocysteine. S-Adenosyl-L-homocysteine + H2O <=> S-Ribosyl-L-homocysteine + Adenine (R00194, EC 3.2.2.9). Catalysed by adenosylhomocysteine nucleosidase: Acear_0882.
4) S-Ribosyl-L-homocysteine <=> L-Homocysteine. S-Ribosyl-L-homocysteine <=> (S)-4,5-Dihydroxypentane-2,3-dione + L-Homocysteine (R01291, EC 4.4.1.21). Catalysed by S-ribosylhomocysteine lyase: Acear_1448.
5) L-Homocysteine <=> L-Cystathionine. Reaction R10305. No gene is listed for this step.
6) L-Cystathionine <=> L-Cysteine. Reaction R01001. No gene is listed for this step.

## Reaction sequence 58 (genes listed for only part of it)
1) Chorismate <=> 3-[(1-Carboxyvinyl)oxy]benzoate. Chorismate <=> 3-[(1-Carboxyvinyl)oxy]benzoate + H2O (R10666, EC 4.2.1.151). Catalysed by chorismate dehydratase: Acear_0508.
2) 3-[(1-Carboxyvinyl)oxy]benzoate <=> 6-Amino-6-deoxyfutalosine. S-Adenosyl-L-methionine + 3-[(1-Carboxyvinyl)oxy]benzoate + H2O <=> 6-Amino-6-deoxyfutalosine + L-Methionine + HCO3- (R10667, EC 2.5.1.120). Catalysed by aminodeoxyfutalosine synthase: Acear_0507.
3) 6-Amino-6-deoxyfutalosine <=> Dehypoxanthine futalosine. Reaction R10668. No gene is listed for this step.
4) Dehypoxanthine futalosine <=> Cyclic dehypoxanthine futalosine. Dehypoxanthine futalosine + S-Adenosyl-L-methionine <=> Cyclic dehypoxanthine futalosine + 5'-Deoxyadenosine + L-Methionine (R08588, EC 1.21.98.1). Catalysed by cyclic dehypoxanthinyl futalosine synthase: Acear_0509.
5) Cyclic dehypoxanthine futalosine <=> 1,4-Dihydroxy-6-naphthoate. Reaction R08589. No gene is listed for this step.

## Reaction sequence 59 (genes listed for only part of it)
1) GMP <=> Guanosine. GMP + H2O <=> Guanosine + Orthophosphate (R01227, EC 3.1.3.5). Catalysed by 5'/3'-nucleotidase: 5'-nucleotidase.
2) Guanosine <=> Guanine. Guanosine + Orthophosphate <=> Guanine + alpha-D-Ribose 1-phosphate (R02147, EC 2.4.2.1). Catalysed by purine-nucleoside phosphorylase: Acear_1710; purine-nucleoside/S-methyl-5'-thioadenosine phosphorylase / adenosine deaminase: Acear_0854.
3) Guanine <=> Xanthine. Reaction R01676. No gene is listed for this step.
4) Xanthine <=> Urate. Reaction R02103 (Acear_0459), as in step 7 of reaction sequence 47.

## Reaction sequence 60
1) Starch <=> D-Glucose 1-phosphate. Starch + Orthophosphate <=> Amylose + D-Glucose 1-phosphate (R02111, EC 2.4.1.1). Catalysed by glycogen phosphorylase: Acear_1084, Acear_1105; 4-alpha-glucanotransferase: Acear_0829.
2) D-Glucose 1-phosphate <=> D-Glucose 6-phosphate (R08639, EC 5.4.2.2). Catalysed by phosphoglucomutase: Acear_2143.

## Further reactions
  3-Oxohexanoyl-CoA <=> Butanoyl-CoA + Acetyl-CoA. Acetyl-CoA + Butanoyl-CoA <=> CoA + 3-Oxohexanoyl-CoA (R01177, EC 2.3.1.9). Catalysed by acetyl-CoA C-acetyltransferase: Acear_1839.
  Acetoacetyl-CoA <=> Acetyl-CoA. 2 Acetyl-CoA <=> CoA + Acetoacetyl-CoA (R00238, EC 2.3.1.9). Catalysed by acetyl-CoA C-acetyltransferase: Acear_1839.
  2-Hydroxymuconate <=> gamma-Oxalocrotonate (R03966, EC 5.3.2.6). Catalysed by 4-oxalocrotonate tautomerase: Acear_1896.
  Acetaldehyde <=> Acetyl-CoA. Acetaldehyde + CoA + NAD+ <=> Acetyl-CoA + NADH + H+ (R00228, EC 1.2.1.10). Catalysed by acetaldehyde dehydrogenase / alcohol dehydrogenase: alcohol dehydrogenase AdhE (Acear_1963).
  2-Hydroxy-5-methyl-cis,cis-muconate <=> 2-Oxo-5-methyl-cis-muconate (R05389, EC 5.3.2.6). Catalysed by 4-oxalocrotonate tautomerase: Acear_1896.
  Pyruvate <=> Phosphoenolpyruvate. ATP + Pyruvate + Orthophosphate <=> AMP + Phosphoenolpyruvate + Diphosphate (R00206, EC 2.7.9.1). Catalysed by pyruvate, orthophosphate dikinase: Acear_0688.
  2-Oxoglutarate <=> L-Glutamate. L-Glutamate + NADP+ + H2O <=> 2-Oxoglutarate + Ammonia + NADPH + H+ (R00248, EC 1.4.1.13, 1.4.1.4). Catalysed by glutamate dehydrogenase (NADP+): Acear_0061; glutamate synthase (NADPH) small chain: Acear_0063.
  L-Glutamate <=> L-threo-3-Methylaspartate. L-threo-3-Methylaspartate <=> L-Glutamate (R00262, EC 5.4.99.1). Catalysed by methylaspartate mutase sigma subunit: Acear_0477; methylaspartate mutase epsilon subunit: Acear_0479.
  L-threo-3-Methylaspartate <=> Mesaconate. L-threo-3-Methylaspartate <=> Mesaconate + Ammonia (R03696, EC 4.3.1.2). Catalysed by methylaspartate ammonia-lyase: Acear_0480.
  5'-Methylthioadenosine <=> 5-Methylthio-D-ribose. 5'-Methylthioadenosine + H2O <=> Adenine + 5-Methylthio-D-ribose (R01401, EC 3.2.2.9). Catalysed by adenosylhomocysteine nucleosidase: Acear_0882.
  5'-Methylthioadenosine <=> S-Methyl-5-thio-D-ribose 1-phosphate. 5'-Methylthioadenosine + Orthophosphate <=> Adenine + S-Methyl-5-thio-D-ribose 1-phosphate (R01402, EC 2.4.2.28). Catalysed by purine-nucleoside/S-methyl-5'-thioadenosine phosphorylase / adenosine deaminase: Acear_0854.
  trans-Anhydromevalonate 5-phosphate <=> Isopentenyl phosphate. trans-Anhydromevalonate 5-phosphate <=> Isopentenyl phosphate + CO2 (R12895, EC 4.1.1.126). Catalysed by flavin prenyltransferase: Acear_0511.
  L-2-Aminoadipate <=> 2-Oxoadipate. L-2-Aminoadipate + 2-Oxoglutarate <=> 2-Oxoadipate + L-Glutamate (R01939, EC 2.6.1.39). Catalysed by 2-aminoadipate transaminase: Acear_0201.
  Glycine <=> L-Serine. 5,10-Methylenetetrahydrofolate + Glycine + H2O <=> Tetrahydrofolate + L-Serine (R00945, EC 2.1.2.1). Catalysed by glycine hydroxymethyltransferase: Acear_2230.
  D-Glycerate <=> 2-Phospho-D-glycerate. D-Glycerate + ATP <=> 2-Phospho-D-glycerate + ADP (R08572, EC 2.7.1.165). Catalysed by glycerate 2-kinase: Acear_0799.
  alpha-D-Glucose 6-phosphate <=> beta-D-Glucose 6-phosphate (R02739, EC 5.3.1.9). Catalysed by glucose-6-phosphate isomerase: Acear_1816.
  Glycolate + Oxygen <=> Glyoxylate + Hydrogen peroxide (R00475, EC 1.1.3.15). Catalysed by glycolate dehydrogenase FAD-linked subunit: Acear_1801; glycolate dehydrogenase iron-sulfur subunit: Acear_1800.
  Glyoxylate + L-Glutamate <=> 2-Oxoglutarate + Glycine. Glycine + 2-Oxoglutarate <=> Glyoxylate + L-Glutamate (R00372, EC 2.6.1.-). Catalysed by 2-aminoadipate transaminase: Acear_0201.
  Glyoxylate <=> Glycine. L-Alanine + Glyoxylate <=> Pyruvate + Glycine (R00369, EC 2.6.1.-). Catalysed by 2-aminoadipate transaminase: Acear_0201.
  Glycine <=> Ammonia. Glycine + Tetrahydrofolate + NAD+ <=> 5,10-Methylenetetrahydrofolate + Ammonia + CO2 + NADH + H+ (R01221, EC 1.4.1.27). Catalysed by dihydrolipoyl dehydrogenase: Acear_0640.
  Uridine <=> alpha-D-Ribose 1-phosphate. Uridine + Orthophosphate <=> Uracil + alpha-D-Ribose 1-phosphate (R01876, EC 2.4.2.2). Catalysed by pyrimidine-nucleoside phosphorylase: Acear_1709.

Name of this pathway: Metabolic pathways - Acetohalobium arabaticum
KEGG pathway aar01100
